One subsystem of iJN678_acetate_mutant (SBGlab/PROMICON), a genome-scale metabolic model of an organism or community that the file does not name: 4 reactions and 2 genes.
The model file names no subsystems; reactions are grouped by the subsystem or pathway that their identifiers have in BiGG, VMH, KEGG or MetaCyc, so a group may be only a fragment of its pathway.

reaction | equation | compartment | EC | gene rule | PMID
Cob(II)yrinic acid a,c-diamide reductase | NADH + 2 Cob(II)yrinate a,c diamide → H+ + NAD+ + 2 Cob(I)yrinate a,c diamide | cytosol | - | - | -
Adenosylcobinamide-phosphate synthase | ATP + Adenosyl-cobyric acid + 1-Aminopropan-2-ol → ADP + H+ + Phosphate + Adenosyl cobinamide | cytosol | 6.3.1.10 | SGL_RS12265 | -
Adenosylcobinamide-phosphate synthase | ATP + Adenosyl-cobyric acid + D-1-Aminopropan-2-ol O-phosphate → ADP + H+ + Adenosyl cobinamide phosphate + Phosphate | cytosol | 6.3.1.10 | SGL_RS12265 | -
Phosphopantothenate-cysteine ligase | CTP + L-Cysteine + D-4'-Phosphopantothenate → H+ + Phosphate + CDP + N-((R)-4-Phosphopantothenoyl)-L-cysteine | cytosol | 6.3.2.5 | SGL_RS08945 | -

Subsystem: Vitamins and Cofactor Biosynthesis